2702.185 (emmamglass/bacterialvaginosis_interactions): Folate biosynthesis
Organism: Gardnerella vaginalis
8 reactions and 4 genes.
The model file names no subsystems; reactions are grouped by the subsystem or pathway that their identifiers have in BiGG, VMH, KEGG or MetaCyc, so a group may be only a fragment of its pathway.
The model names genes by KEGG entries, such as rha:RHA1_ro06665. These are probably homologs, not this organism's own genes.

- Chorismate + L-Glutamine <-> ADC + L-Glutamate in the cytosol. Aminodeoxychorismate Synthase (EC 2.6.1.85), encoded by rha:RHA1_ro06665.
- ATP + L-Glutamate + Dihydropteroate -> ADP + Phosphate + H+ + Dihydrofolate in the cytosol. 7,8-dihydrofolate synthetase (EC 6.3.2.12, 6.3.2.17), encoded by gvg:HMPREF0421_21186.
- Dihydroneopterin <-> Glycolaldehyde + 6-hydroxymethyl dihydropterin in the cytosol. Dihydroneopterin Aldolase (EC 4.1.2.25), encoded by gvh:HMPREF9231_1112.
- 6-hydroxymethyl dihydropterin + ATP <-> 2-Amino-4-hydroxy-6-hydroxymethyl-7-8-dihydropteridinediphosphate + AMP + 2 H+ in the cytosol. 2-amino-4-hydroxy-6-hydroxymethyldihydropteridine diphosphokinase (EC 2.7.6.3), encoded by gvh:HMPREF9231_1112.
- H2O + GTP -> Formamidopyrimidine nucleoside triphosphate + H+ in the cytosol. Gtp 8,9-Hydrolase (EC 3.5.4.16), encoded by ful:C4N20_06915.
- H2O + Formamidopyrimidine nucleoside triphosphate <-> 2,5-Diaminopyrimidine nucleoside triphosphate + Formate + H+ in the cytosol. Formamidopyrimidine Nucleoside Triphosphate Amidohydrolase (EC 3.5.4.16), encoded by ful:C4N20_06915.
- 2,5-Diaminopyrimidine nucleoside triphosphate <-> 2,5-Diamino-6-(5'-triphosphoryl-3',4'-trihydroxy-2'-oxopentyl)- amino-4-oxopyrimidine in the cytosol. 2,5-Diaminopyrimidine Nucleoside Triphosphate Mutase (EC 3.5.4.16), encoded by ful:C4N20_06915.
- 2,5-Diamino-6-(5'-triphosphoryl-3',4'-trihydroxy-2'-oxopentyl)- amino-4-oxopyrimidine -> 7,8-Dihydroneopterin 3'-triphosphate + H2O in the cytosol. 2-Amino-4-Hydroxy-6-(Erythro-1,2,3-Trihydroxypropyl) Dihydropteridine Triphosphate Hydrolase (EC 3.5.4.16), encoded by ful:C4N20_06915.